menaquinol-12 biosynthesis in an organism or community that the file does not name
Subsystem of bsubtilis (hollowjellyfish0405/GEM-Analysis-gapseq-AlphaGEM-Zebrafish), a genome-scale metabolic model of an organism or community that the file does not name. It holds 5 reactions and 2 genes.

1. rxn04674, EC 2.1.1.163
   S-Adenosyl-L-methionine + Demethylphylloquinone => H+ + S-Adenosyl-homocysteine + Vitamin K1  (cytosol)
   Genes: sp_P31113_P31113

2. 1,4-dihydroxy-2-naphthoate octaprenyltransferase, EC 2.5.1.74
   1-4-Dihydroxy-2-naphthoate + Farnesylfarnesylgeraniol => PPi + CO2 + 2-Demethylmenaquinol 8  (cytosol)
   Genes: sp_P39582_P39582

3. S-adenosylmethione:2-demthylmenaquinole methyltransferase (menaquinone 8), EC 2.1.1.163
   S-Adenosyl-L-methionine + 2-Demethylmenaquinol 8 => H+ + S-Adenosyl-homocysteine + Menaquinol 8  (cytosol)
   Genes: sp_P31113_P31113

4. 1-4-dihydroxy-2-naphthoate-hexaprenyltransferase, EC 2.5.1.74
   1-4-Dihydroxy-2-naphthoate + all-trans-Hexaprenyl diphosphate => PPi + CO2 + 2-[(2E,6E,10E,14E,18E)-3,7,11,15,19,23-hexamethyltetracosa-2,6,10,14,18,22-hexaen-1-yl]naphthalene-1,4-diol  (cytosol)
   Genes: sp_P39582_P39582

5. RXN-9220, EC 2.1.1.163
   S-Adenosyl-L-methionine + 2-[(2E,6E,10E,14E,18E)-3,7,11,15,19,23-hexamethyltetracosa-2,6,10,14,18,22-hexaen-1-yl]naphthalene-1,4-diol => H+ + S-Adenosyl-homocysteine + Menaquinol6  (cytosol)
   Genes: sp_P31113_P31113

Genes: sp_P31113_P31113, sp_P39582_P39582